Fluorobenzoate degradation in Escherichia coli NCCP15647
Subsystem of AGORA2 Escherichia coli NCCP15647, a genome-scale metabolic model of Escherichia coli NCCP15647, version 2.01. It holds 3 reactions and 1 gene.

1. 3-fluorocyclohexadiene-cis,cis-1,2-diol-1-carboxylate:NAD+oxidoreductase (decarboxylating)
   3-Fluorocyclohexadiene-cis,cis-1,2-diol-1-carboxylate + NAD+ => 3-Fluorocatechol + CO2 + NADH  (cytosol)
   Genes: WP_000347652.1

2. 4-fluorocyclohexadiene-cis,cis-1,2-diol-1-carboxylate:NAD+oxidoreductase (decarboxylating)
   4-Fluorocyclohexadiene-cis,cis-1,2-diol-1-carboxylate + NAD+ <=> 4-Fluorocatechol + CO2 + NADH  (cytosol)
   Genes: WP_000347652.1

3. 5-Fluorocyclohexadiene-cis,cis-1,2-diol-1-carboxylate:NAD+oxidoreductase (decarboxylating)
   5-Fluorocyclohexadiene-cis,cis-1,2-diol-1-carboxylate + NAD+ <=> 4-Fluorocatechol + CO2 + NADH  (cytosol)
   Genes: WP_000347652.1